filtered-Reactions.tbl (DriesClose/Validation-PaRMMoSaHN): ethylene glycol biosynthesis (engineered)
Organism: an organism or community that the file does not name
5 reactions and 6 genes.

- NADP + Ethanol <=> H+ + NADPH + Acetaldehyde in the cytosol. Ethanol:NADP+ oxidoreductase (EC 1.1.1.2), encoded by EABAIN_11850.
- NADP + Glycerol <=> H+ + NADPH + D-Glyceraldehyde in the cytosol. Glycerol:NADP+ oxidoreductase (EC 1.1.1.21, 1.1.1.139), encoded by EABAIN_01540 or EABAIN_01890 or EABAIN_06590 or EABAIN_10490 or EABAIN_11850.
- D-Xylonate => H2O + 2-Dehydro-3-deoxy-D-xylonate in the cytosol. D-Xylonate hydro-lyase (EC 4.2.1.82), encoded by EABAIN_06470.
- NADP + Tryptophol <=> H+ + NADPH + Indoleacetaldehyde in the cytosol. indole-3-ethanol:NADP+ oxidoreductase (EC 1.1.1.2), encoded by EABAIN_11850.
- NADP + 6-Hydroxyhexanoate <=> H+ + NADPH + 6-Oxohexanoate in the cytosol. 6-Hydroxyhexanoate:NADP+ oxidoreductase (EC 1.1.1.2), encoded by EABAIN_11850.

Genes: EABAIN_11850, EABAIN_01540, EABAIN_01890, EABAIN_06590, EABAIN_10490, EABAIN_06470